A KEGG organism pathway
Organism: Streptococcus pyogenes MGAS9429 (serotype M12) (Prokaryotes > Bacteria > Bacilli > Streptococcus)
Genes are placed on KEGG's reference pathway by orthology. The organism may not use every step.

Reaction sequence 1:
(1) Acetyl-[acyl-carrier protein] + Malonyl-[acyl-carrier protein] => Acetoacetyl-[acp]. Acetyl-[acyl-carrier protein] + Malonyl-[acyl-carrier protein] <=> Acetoacetyl-[acp] + CO2 + Acyl-carrier protein (R04355, EC 2.3.1.179). Catalysed by 3-oxoacyl-[acyl-carrier-protein] synthase II: fabF (MGAS9429_Spy1491).
(2) Acetoacetyl-[acp] => (3R)-3-Hydroxybutanoyl-[acyl-carrier protein]. (3R)-3-Hydroxybutanoyl-[acyl-carrier protein] + NADP+ <=> Acetoacetyl-[acp] + NADPH + H+ (R04533, EC 1.1.1.100). Catalysed by 3-oxoacyl-[acyl-carrier protein] reductase: MGAS9429_Spy0362, MGAS9429_Spy1492.
(3) (3R)-3-Hydroxybutanoyl-[acyl-carrier protein] => But-2-enoyl-[acyl-carrier protein]. (3R)-3-Hydroxybutanoyl-[acyl-carrier protein] <=> But-2-enoyl-[acyl-carrier protein] + H2O (R04428, EC 4.2.1.59). Catalysed by 3-hydroxyacyl-[acyl-carrier-protein] dehydratase: fabZ (MGAS9429_Spy1489).
(4) But-2-enoyl-[acyl-carrier protein] => Butyryl-[acp]. Butyryl-[acp] + NAD+ <=> But-2-enoyl-[acyl-carrier protein] + NADH + H+ (R04429, EC 1.3.1.9). Catalysed by enoyl-[acyl-carrier protein] reductase II: fabK (MGAS9429_Spy1494).
(5) Butyryl-[acp] + Malonyl-[acyl-carrier protein] => 3-Oxohexanoyl-[acp]. Butyryl-[acp] + Malonyl-[acyl-carrier protein] <=> 3-Oxohexanoyl-[acp] + CO2 + Acyl-carrier protein (R04952, EC 2.3.1.179). Catalysed by 3-oxoacyl-[acyl-carrier-protein] synthase II: fabF.
(6) 3-Oxohexanoyl-[acp] => (3R)-3-Hydroxyhexanoyl-[acyl-carrier protein]. (3R)-3-Hydroxyhexanoyl-[acyl-carrier protein] + NADP+ <=> 3-Oxohexanoyl-[acp] + NADPH + H+ (R04953, EC 1.1.1.100). Catalysed by 3-oxoacyl-[acyl-carrier protein] reductase: MGAS9429_Spy0362, MGAS9429_Spy1492.
(7) (3R)-3-Hydroxyhexanoyl-[acyl-carrier protein] => trans-Hex-2-enoyl-[acp]. (3R)-3-Hydroxyhexanoyl-[acyl-carrier protein] <=> trans-Hex-2-enoyl-[acp] + H2O (R04954, EC 4.2.1.59). Catalysed by 3-hydroxyacyl-[acyl-carrier-protein] dehydratase: fabZ.
(8) trans-Hex-2-enoyl-[acp] => Hexanoyl-[acp]. Hexanoyl-[acp] + NAD+ <=> trans-Hex-2-enoyl-[acp] + NADH + H+ (R04955, EC 1.3.1.9). Catalysed by enoyl-[acyl-carrier protein] reductase II: fabK.
(9) Hexanoyl-[acp] + Malonyl-[acyl-carrier protein] => 3-Oxooctanoyl-[acp]. Hexanoyl-[acp] + Malonyl-[acyl-carrier protein] <=> 3-Oxooctanoyl-[acp] + CO2 + Acyl-carrier protein (R04957, EC 2.3.1.179). Catalysed by 3-oxoacyl-[acyl-carrier-protein] synthase II: fabF.
(10) 3-Oxooctanoyl-[acp] => (3R)-3-Hydroxyoctanoyl-[acyl-carrier protein]. (3R)-3-Hydroxyoctanoyl-[acyl-carrier protein] + NADP+ <=> 3-Oxooctanoyl-[acp] + NADPH + H+ (R04536, EC 1.1.1.100). Catalysed by 3-oxoacyl-[acyl-carrier protein] reductase: MGAS9429_Spy0362, MGAS9429_Spy1492.
(11) (3R)-3-Hydroxyoctanoyl-[acyl-carrier protein] => trans-Oct-2-enoyl-[acp]. (3R)-3-Hydroxyoctanoyl-[acyl-carrier protein] <=> trans-Oct-2-enoyl-[acp] + H2O (R04537, EC 4.2.1.59). Catalysed by 3-hydroxyacyl-[acyl-carrier-protein] dehydratase: fabZ.
(12) trans-Oct-2-enoyl-[acp] => Octanoyl-[acp]. Octanoyl-[acp] + NAD+ <=> trans-Oct-2-enoyl-[acp] + NADH + H+ (R04958, EC 1.3.1.9). Catalysed by enoyl-[acyl-carrier protein] reductase II: fabK.
(13) Octanoyl-[acp] + Malonyl-[acyl-carrier protein] => 3-Oxodecanoyl-[acp]. Octanoyl-[acp] + Malonyl-[acyl-carrier protein] <=> 3-Oxodecanoyl-[acp] + CO2 + Acyl-carrier protein (R04960, EC 2.3.1.179). Catalysed by 3-oxoacyl-[acyl-carrier-protein] synthase II: fabF.
(14) 3-Oxodecanoyl-[acp] => (3R)-3-Hydroxydecanoyl-[acyl-carrier protein]. (3R)-3-Hydroxydecanoyl-[acyl-carrier protein] + NADP+ <=> 3-Oxodecanoyl-[acp] + NADPH (R04534, EC 1.1.1.100). Catalysed by 3-oxoacyl-[acyl-carrier protein] reductase: MGAS9429_Spy0362, MGAS9429_Spy1492.
(15) (3R)-3-Hydroxydecanoyl-[acyl-carrier protein] => trans-Dec-2-enoyl-[acp]. (3R)-3-Hydroxydecanoyl-[acyl-carrier protein] <=> trans-Dec-2-enoyl-[acp] + H2O (R04535, EC 4.2.1.59). Catalysed by 3-hydroxyacyl-[acyl-carrier-protein] dehydratase: fabZ.
(16) trans-Dec-2-enoyl-[acp] => Decanoyl-[acp]. Decanoyl-[acp] + NAD+ <=> trans-Dec-2-enoyl-[acp] + NADH + H+ (R04961, EC 1.3.1.9). Catalysed by enoyl-[acyl-carrier protein] reductase II: fabK.
(17) Decanoyl-[acp] + Malonyl-[acyl-carrier protein] => 3-Oxododecanoyl-[acp]. Decanoyl-[acp] + Malonyl-[acyl-carrier protein] <=> 3-Oxododecanoyl-[acp] + CO2 + Acyl-carrier protein (R04963, EC 2.3.1.179). Catalysed by 3-oxoacyl-[acyl-carrier-protein] synthase II: fabF.
(18) 3-Oxododecanoyl-[acp] => (3R)-3-Hydroxydodecanoyl-[acyl-carrier protein]. (3R)-3-Hydroxydodecanoyl-[acyl-carrier protein] + NADP+ <=> 3-Oxododecanoyl-[acp] + NADPH + H+ (R04964, EC 1.1.1.100). Catalysed by 3-oxoacyl-[acyl-carrier protein] reductase: MGAS9429_Spy0362, MGAS9429_Spy1492.
(19) (3R)-3-Hydroxydodecanoyl-[acyl-carrier protein] => trans-Dodec-2-enoyl-[acp]. (3R)-3-Hydroxydodecanoyl-[acyl-carrier protein] <=> trans-Dodec-2-enoyl-[acp] + H2O (R04965, EC 4.2.1.59). Catalysed by 3-hydroxyacyl-[acyl-carrier-protein] dehydratase: fabZ.
(20) trans-Dodec-2-enoyl-[acp] => Dodecanoyl-[acyl-carrier protein]. Dodecanoyl-[acyl-carrier protein] + NAD+ <=> trans-Dodec-2-enoyl-[acp] + NADH + H+ (R04724, EC 1.3.1.9). Catalysed by enoyl-[acyl-carrier protein] reductase II: fabK.
(21) Dodecanoyl-[acyl-carrier protein] + Malonyl-[acyl-carrier protein] => 3-Oxotetradecanoyl-[acp]. Dodecanoyl-[acyl-carrier protein] + Malonyl-[acyl-carrier protein] <=> 3-Oxotetradecanoyl-[acp] + CO2 + Acyl-carrier protein (R04726, EC 2.3.1.179). Catalysed by 3-oxoacyl-[acyl-carrier-protein] synthase II: fabF.
(22) 3-Oxotetradecanoyl-[acp] => (3R)-3-Hydroxytetradecanoyl-[acyl-carrier protein]. (3R)-3-Hydroxytetradecanoyl-[acyl-carrier protein] + NADP+ <=> 3-Oxotetradecanoyl-[acp] + NADPH + H+ (R04566, EC 1.1.1.100). Catalysed by 3-oxoacyl-[acyl-carrier protein] reductase: MGAS9429_Spy0362, MGAS9429_Spy1492.
(23) (3R)-3-Hydroxytetradecanoyl-[acyl-carrier protein] => trans-Tetradec-2-enoyl-[acp]. (3R)-3-Hydroxytetradecanoyl-[acyl-carrier protein] <=> trans-Tetradec-2-enoyl-[acp] + H2O (R04568, EC 4.2.1.59). Catalysed by 3-hydroxyacyl-[acyl-carrier-protein] dehydratase: fabZ.
(24) trans-Tetradec-2-enoyl-[acp] => Tetradecanoyl-[acp]. Tetradecanoyl-[acp] + NAD+ <=> trans-Tetradec-2-enoyl-[acp] + NADH + H+ (R04966, EC 1.3.1.9). Catalysed by enoyl-[acyl-carrier protein] reductase II: fabK.
(25) Tetradecanoyl-[acp] + Malonyl-[acyl-carrier protein] => 3-Oxohexadecanoyl-[acp]. Tetradecanoyl-[acp] + Malonyl-[acyl-carrier protein] <=> 3-Oxohexadecanoyl-[acp] + CO2 + Acyl-carrier protein (R04968, EC 2.3.1.179). Catalysed by 3-oxoacyl-[acyl-carrier-protein] synthase II: fabF.
(26) 3-Oxohexadecanoyl-[acp] => (3R)-3-Hydroxypalmitoyl-[acyl-carrier protein]. (3R)-3-Hydroxypalmitoyl-[acyl-carrier protein] + NADP+ <=> 3-Oxohexadecanoyl-[acp] + NADPH + H+ (R04543, EC 1.1.1.100). Catalysed by 3-oxoacyl-[acyl-carrier protein] reductase: MGAS9429_Spy0362, MGAS9429_Spy1492.
(27) (3R)-3-Hydroxypalmitoyl-[acyl-carrier protein] => trans-Hexadec-2-enoyl-[acp]. (3R)-3-Hydroxypalmitoyl-[acyl-carrier protein] <=> trans-Hexadec-2-enoyl-[acp] + H2O (R04544, EC 4.2.1.59). Catalysed by 3-hydroxyacyl-[acyl-carrier-protein] dehydratase: fabZ.
(28) trans-Hexadec-2-enoyl-[acp] => Hexadecanoyl-[acp]. Hexadecanoyl-[acp] + NAD+ <=> trans-Hexadec-2-enoyl-[acp] + NADH + H+ (R04969, EC 1.3.1.9). Catalysed by enoyl-[acyl-carrier protein] reductase II: fabK.

Reaction sequence 2 (genes listed for only part of it):
(1) Acetyl-CoA => Malonyl-CoA. ATP + Acetyl-CoA + HCO3- <=> ADP + Orthophosphate + Malonyl-CoA (R00742, EC 6.4.1.2). Catalysed by acetyl-CoA carboxylase, biotin carboxylase subunit: accC (MGAS9429_Spy1488); acetyl-CoA carboxylase carboxyl transferase subunit alpha: accD (MGAS9429_Spy1486); acetyl-CoA carboxylase carboxyl transferase subunit beta: accA (MGAS9429_Spy1487); acetyl-CoA carboxylase biotin carboxyl carrier protein: accB (MGAS9429_Spy1490).
(2) Malonyl-CoA => Malonyl-[acyl-carrier protein]. Malonyl-CoA + Acyl-carrier protein <=> CoA + Malonyl-[acyl-carrier protein] (R01626, EC 2.3.1.39). Catalysed by [acyl-carrier-protein] S-malonyltransferase: fabD (MGAS9429_Spy1493).
(3) From the substrate of step 1: Acetyl-CoA => Acetyl-[acyl-carrier protein]. Reaction R01624. No gene is listed for this step.
(4) Acetyl-[acyl-carrier protein] + Malonyl-[acyl-carrier protein] => Acetoacetyl-[acp]. Reaction R04355 (fabF), as in step 1 of reaction sequence 1.
  Alternative to steps 3-4: Acetyl-CoA + Malonyl-[acyl-carrier protein] => Acetoacetyl-[acp]. Acetyl-CoA + Malonyl-[acyl-carrier protein] <=> Acetoacetyl-[acp] + CoA + CO2 (R10707, EC 2.3.1.180). Catalysed by 3-oxoacyl-[acyl-carrier-protein] synthase III: fabH (MGAS9429_Spy1496).

Further reactions:
  3-Oxohexanoyl-CoA <=> Butanoyl-CoA + Acetyl-CoA. Acetyl-CoA + Butanoyl-CoA <=> CoA + 3-Oxohexanoyl-CoA (R01177, EC 2.3.1.9). Catalysed by acetyl-CoA C-acetyltransferase: MGAS9429_Spy0121, MGAS9429_Spy0431, atoB (MGAS9429_Spy1339).
  Acetoacetyl-CoA <=> Acetyl-CoA. 2 Acetyl-CoA <=> CoA + Acetoacetyl-CoA (R00238, EC 2.3.1.9). Catalysed by acetyl-CoA C-acetyltransferase: MGAS9429_Spy0121, MGAS9429_Spy0431, atoB.
  Hexadecanoic acid => Palmitoyl-CoA. ATP + Hexadecanoic acid + CoA <=> AMP + Palmitoyl-CoA + Diphosphate (R01280, EC 6.2.1.3). Catalysed by long-chain-fatty-acid---CoA ligase: MGAS9429_Spy0432.
  Hexadecanoyl-[acp] => 3-Oxostearoyl-[acp]. Hexadecanoyl-[acp] + Malonyl-[acyl-carrier protein] <=> 3-Oxostearoyl-[acp] + Acyl-carrier protein + CO2 (R07762, EC 2.3.1.179). Catalysed by 3-oxoacyl-[acyl-carrier-protein] synthase II: fabF.
  3-Oxostearoyl-[acp] => (3R)-3-Hydroxyoctadecanoyl-[acyl-carrier protein]. 3-Oxostearoyl-[acp] + NADPH + H+ <=> (3R)-3-Hydroxyoctadecanoyl-[acyl-carrier protein] + NADP+ (R07763, EC 1.1.1.100). Catalysed by 3-oxoacyl-[acyl-carrier protein] reductase: MGAS9429_Spy0362, MGAS9429_Spy1492.
  (3R)-3-Hydroxyoctadecanoyl-[acyl-carrier protein] => (2E)-Octadecenoyl-[acp]. (3R)-3-Hydroxyoctadecanoyl-[acyl-carrier protein] <=> (2E)-Octadecenoyl-[acp] + H2O (R07764, EC 2.3.1.-, 4.2.1.-). Catalysed by 3-hydroxyacyl-[acyl-carrier-protein] dehydratase: fabZ.
  (2E)-Octadecenoyl-[acp] => Octadecanoyl-[acyl-carrier protein]. (2E)-Octadecenoyl-[acp] + NADH + H+ <=> Octadecanoyl-[acyl-carrier protein] + NAD+ (R07765, EC 1.3.1.9). Catalysed by enoyl-[acyl-carrier protein] reductase II: fabK.

This pathway is Fatty acid metabolism - Streptococcus pyogenes MGAS9429 (serotype M12).
KEGG pathway spk01212
Class: Pathway map

Modules complete in this genome:
  beta-Oxidation, acyl-CoA synthesis (M00086)
  Fatty acid biosynthesis, initiation (M00082)
  Fatty acid biosynthesis, elongation (M00083)
